Fatty acid elongation in an organism or community that the file does not name
Subsystem of GFM_TBepimetabat4208_SEED_model (celawson87/reverseEcology), a genome-scale metabolic model of an organism or community that the file does not name. It holds 6 reactions and 1 gene.
The model file names no subsystems; reactions are grouped by the subsystem or pathway that their identifiers have in BiGG, VMH, KEGG or MetaCyc, so a group may be only a fragment of its pathway.

- (S)-3-Hydroxytetradecanoyl-CoA ⇌ H2O + (2E)-Tetradecenoyl-CoA in the cytosol_0. (S)-3-Hydroxytetradecanoyl-CoA hydro-lyase (EC 4.2.1.74), encoded by kb|g.236069.CDS.693.
- (S)-Hydroxydecanoyl-CoA ⇌ H2O + (2E)-Decenoyl-CoA in the cytosol_0. (S)-Hydroxydecanoyl-CoA hydro-lyase (EC 4.2.1.74), encoded by kb|g.236069.CDS.693.
- (S)-3-Hydroxydodecanoyl-CoA ⇌ (2E)-Dodecenoyl-CoA + H2O in the cytosol_0. (S)-3-Hydroxydodecanoyl-CoA hydro-lyase (EC 4.2.1.74), encoded by kb|g.236069.CDS.693.
- (S)-Hydroxyhexanoyl-CoA ⇌ H2O + (2E)-Hexenoyl-CoA in the cytosol_0. (S)-Hydroxyhexanoyl-CoA hydro-lyase (EC 4.2.1.74), encoded by kb|g.236069.CDS.693.
- (S)-3-Hydroxyhexadecanoyl-CoA ⇌ (2E)-Hexadecenoyl-CoA + H2O in the cytosol_0. (S)-3-Hydroxyhexadecanoyl-CoA hydro-lyase (EC 4.2.1.74), encoded by kb|g.236069.CDS.693.
- (S)-Hydroxyoctanoyl-CoA ⇌ H2O + (2E)-Octenoyl-CoA in the cytosol_0. (S)-Hydroxyoctanoyl-CoA hydro-lyase (EC 4.2.1.74), encoded by kb|g.236069.CDS.693.